Peptidoglycan biosynthesis in Burkholderia pseudomallei (strain 1106a)
Subsystem of Path2Models BMID000000140628, a genome-scale metabolic model of Burkholderia pseudomallei (strain 1106a). It holds 14 reactions and 24 genes.
The model assigns no subsystems; reactions are grouped by the KEGG pathway of their KEGG reaction, so a group may be only a fragment of its pathway. Arrows are two-way because the pipeline did not curate directions.

1. UDP-N-acetylmuramoyl-L-alanyl-D-glutamyl-meso-2,6-diaminoheptanedioate:D-alanyl-D-alanine ligase(ADP-forming), EC 6.3.2.10, 6.3.2.15
   H(+) + UDP-N-acetylmuramoyl-L-alanyl-D-glutamyl-6-carboxy-L-lysyl-D-alanyl-D-alanine + ADP + phosphate <=> UDP-N-acetylmuramoyl-L-alanyl-D-gamma-glutamyl-meso-2,6-diaminoheptanedioate(4-) + ATP + D-alanyl-D-alanine  (intracellular)
   Genes: BURPS1106A_3554 or MetaCyc_GHVF_3554_MONOMER

2. D-alanine:D-alanine ligase (ADP-forming), EC 6.3.2.4
   H(+) + D-alanyl-D-alanine + ADP + phosphate <=> 2 D-alanine zwitterion + ATP  (intracellular)
   Genes: BURPS1106A_3548 or MetaCyc_GHVF_3548_MONOMER

3. UDP-N-acetylmuramoyl-L-alanyl-D-glutamyl-L-lysine:alanyl-D-alanine ligase (ADP-forming), EC 6.3.2.10
   H(+) + ADP + UDP-N-acetyl-alpha-D-muramoyl-L-alanyl-gamma-D-glutamyl-L-lysyl-D-alanyl-D-alanine + phosphate <=> ATP + D-alanyl-D-alanine + UDP-N-acetylmuramoyl-L-alanyl-D-gamma-glutamyl-L-lysine(3-)  (intracellular)
   Genes: BURPS1106A_3554

4. UDP-N-acetylmuramoyl-L-alanyl-D-glutamate:(L)-meso-2,6-diaminoheptanedioate gamma-ligase (ADP-forming), EC 6.3.2.13
   H(+) + UDP-N-acetylmuramoyl-L-alanyl-D-gamma-glutamyl-meso-2,6-diaminoheptanedioate(4-) + ADP + phosphate <=> ATP + meso-2,6-diaminopimelic acid dizwitterion + UDP-N-acetylmuramoyl-L-alanyl-D-glutamate(4-)  (intracellular)
   Genes: BURPS1106A_3555 or MetaCyc_GHVF_3555_MONOMER

5. UDP-N-acetylmuramoyl-L-alanine:D-glutamate ligase(ADP-forming), EC 6.3.2.9
   H(+) + ADP + phosphate + UDP-N-acetylmuramoyl-L-alanyl-D-glutamate(4-) <=> UDP-N-acetylmuramoyl-L-alaninate(3-) + ATP + D-glutamate  (intracellular)
   Genes: BURPS1106A_3552 or MetaCyc_GHVF_3552_MONOMER

6. UDP-N-acetylmuramate:L-alanine ligase (ADP-forming), EC 6.3.2.8
   H(+) + UDP-N-acetylmuramoyl-L-alaninate(3-) + ADP + phosphate <=> ATP + L-alanine zwitterion + UDP-N-acetyl-alpha-D-muramate  (intracellular)
   Genes: BURPS1106A_3549 or MetaCyc_GHVF_3549_MONOMER

7. UDP-N-acetylmuramate:NADP+ oxidoreductase, EC 1.1.1.158
   H(+) + NADH(2-) + UDP-N-acetyl-3-O-(1-carboxylatovinyl)-alpha-D-glucosamine <=> UDP-N-acetyl-alpha-D-muramate + NAD(+)  (intracellular)
   Genes: BURPS1106A_0920

8. UDP-N-acetylmuramate:NADP+ oxidoreductase, EC 1.1.1.158
   H(+) + UDP-N-acetyl-3-O-(1-carboxylatovinyl)-alpha-D-glucosamine + NADPH <=> NADP(+) + UDP-N-acetyl-alpha-D-muramate  (intracellular)
   Genes: BURPS1106A_0920 or MetaCyc_GHVF_919_MONOMER

9. undecaprenyl-diphosphate phosphohydrolase, EC 3.6.1.27
   H2O + Undecaprenyl diphosphate <=> H(+) + ditrans,octacis-undecaprenyl phosphate + phosphate  (intracellular)
   Genes: BURPS1106A_1544 or BURPS1106A_3092 or MetaCyc_GHVF_1545_MONOMER or MetaCyc_GHVF_3092_MONOMER

10. UDPMurAc(oyl-L-Ala-D-gamma-Glu-L-Lys-D-Ala-D-Ala):undecaprenyl-phosphate phospho-N-acetylmuramoyl-pentapeptide-transferase, EC 2.7.8.13
   undecaprenyldiphosphonato-N-acetylmuramoyl-L-alanyl-D-gamma-glutamyl-L-lysyl-D-alanyl-D-alanine + UMP(2-) <=> UDP-N-acetyl-alpha-D-muramoyl-L-alanyl-gamma-D-glutamyl-L-lysyl-D-alanyl-D-alanine + ditrans,octacis-undecaprenyl phosphate  (intracellular)
   Genes: BURPS1106A_3553

11. UDP-N-acetylmuramoyl-L-alanyl-gamma-D-glutamyl-meso-2,6-diaminopimeloyl-D-alanyl-D-alanine:undecaprenyl-phosphate phospho-N-acetylmuramoyl-pentapeptide-transferase, EC 2.7.8.13
   UDP-N-acetylmuramoyl-L-alanyl-D-glutamyl-6-carboxy-L-lysyl-D-alanyl-D-alanine + ditrans,octacis-undecaprenyl phosphate <=> N-acetylmuramoyl-L-alanyl-D-glutamyl-meso-2,6-diaminopimelyl-D-alanyl-D-alanine-diphosphoundecaprenol + UMP(2-)  (intracellular)
   Genes: BURPS1106A_3553 or MetaCyc_GHVF_3553_MONOMER

12. UDP-N-acetyl-D-glucosamine:undecaprenyl-diphospho-N-acetylmuramoyl-L-alanyl-gamma-D-glutamyl-meso-2,6-diaminopimeloyl-D-alanyl-D-alanine 4-beta-N-acetylglucosaminlytransferase, EC 2.4.1.227
   H(+) + N-acetylmuramoyl-L-alanyl-D-glutamyl-meso-2,6-diaminopimelyl-D-alanyl-D-alanine-diphosphoundecaprenyl-N-acetylglucosamine + UDP <=> N-acetylmuramoyl-L-alanyl-D-glutamyl-meso-2,6-diaminopimelyl-D-alanyl-D-alanine-diphosphoundecaprenol + UDP-N-acetyl-alpha-D-glucosamine(2-)  (intracellular)
   Genes: BURPS1106A_3550 or MetaCyc_GHVF_3550_MONOMER

13. Phosphoenolpyruvate:UDP-N-acetyl-D-glucosamine 1-carboxyvinyl-transferase, EC 2.5.1.7
   UDP-N-acetyl-alpha-D-glucosamine(2-) + phosphoenolpyruvate <=> UDP-N-acetyl-3-O-(1-carboxylatovinyl)-alpha-D-glucosamine + phosphate  (intracellular)
   Genes: BURPS1106A_3726 or BURPS1106A_A1358 or MetaCyc_GHVF_5441_MONOMER or MetaCyc_GHVF_3727_MONOMER

14. UDP-N-acetyl-D-glucosamine:N-acetyl-alpha-D-muramyl(oyl-L-Ala-gamma-D-Glu-L-Lys-D-Ala-D-Ala)-diphosphoundecaprenol 4-beta-N-acetylglucosaminlytransferase, EC 2.4.1.227
   H(+) + undecaprenyldiphosphonato-N-acetyl-(N-acetylglucosaminyl)muramoyl-L-alanyl-gamma-D-glutamyl-L-lysyl-D-alanyl-D-alanine + UDP <=> undecaprenyldiphosphonato-N-acetylmuramoyl-L-alanyl-D-gamma-glutamyl-L-lysyl-D-alanyl-D-alanine + UDP-N-acetyl-alpha-D-glucosamine(2-)  (intracellular)
   Genes: BURPS1106A_3550 or MetaCyc_GHVF_3550_MONOMER

Genes: BURPS1106A_3554, MetaCyc_GHVF_3554_MONOMER, BURPS1106A_3555, MetaCyc_GHVF_3555_MONOMER, BURPS1106A_3549, MetaCyc_GHVF_3549_MONOMER, BURPS1106A_3552, MetaCyc_GHVF_3552_MONOMER, BURPS1106A_3548, MetaCyc_GHVF_3548_MONOMER, BURPS1106A_3726, BURPS1106A_A1358, MetaCyc_GHVF_5441_MONOMER, MetaCyc_GHVF_3727_MONOMER, BURPS1106A_0920, MetaCyc_GHVF_919_MONOMER, BURPS1106A_1544, BURPS1106A_3092, MetaCyc_GHVF_1545_MONOMER, MetaCyc_GHVF_3092_MONOMER, BURPS1106A_3550, MetaCyc_GHVF_3550_MONOMER, BURPS1106A_3553, MetaCyc_GHVF_3553_MONOMER